Brevundimonas-naejangsanensis (paromita98/RECONSTRUCTION-OF-GENOME-SCALE-METABOLIC-MODEL): cholesterol degradation to androstenedione III (anaerobic)
Organism: Brevundimonas naejangsanensis
3 reactions and 2 genes.

1. (2S)-2-Methylacyl-CoA 2-epimerase, EC 5.1.99.4
   (2S)-2-Methylacyl-CoA <-> (2R)-2-Methylacyl-CoA  (cytosol)
   Genes: NZ_CP032707_1_1622960_1621908 or NZ_CP032707_1_194281_193253

2. 3alpha,7alpha-dihydroxy-5beta-cholestanoyl-CoA 25-epimerase, EC 5.1.99.4
   (25R)-3alpha,7alpha-Dihydroxy-5beta-cholestanoyl-CoA <-> (25S)-3alpha,7alpha-Dihydroxy-5beta-cholestanoyl-CoA  (cytosol)
   Genes: NZ_CP032707_1_1622960_1621908 or NZ_CP032707_1_194281_193253

3. 3alpha,7alpha,12alpha-trihydroxy-5beta-cholestan-26-oyl-CoA25-epimerase, EC 5.1.99.4
   3 H+ + (25R)-3alpha,7alpha,12alpha-Trihydroxy-5beta-cholestan-26-oyl-CoA <-> (25S)-3alpha,7alpha,12alpha-Trihydroxy-5beta-cholestan-26-oyl-CoA  (cytosol)
   Genes: NZ_CP032707_1_1622960_1621908 or NZ_CP032707_1_194281_193253

Genes: NZ_CP032707_1_1622960_1621908, NZ_CP032707_1_194281_193253